# Cardiolipin Biosynthesis CL(i-14:0/i-12:0/a-15:0/i-19:0)[rac] (SMP0555124)

Organism: Bos taurus
Category: Metabolite Pathway / Metabolic
Propagated by homology from SMP0377200

## Reactions among these elements
1. Dihydroxyacetone phosphate + NADH => Glycerol 3-phosphate + NAD; catalysed by Glycerol-3-phosphate dehydrogenase [NAD(+)], cytoplasmic (GPD1)
2. Isotetradecanoyl-CoA + Glycerol 3-phosphate => Coenzyme A + LysoPA(i-14:0/0:0); catalysed by Glycerol-3-phosphate acyltransferase
3. LysoPA(i-14:0/0:0) + Isododecanoyl-CoA => PA(i-14:0/i-12:0) + Coenzyme A; catalysed by 1-Acyl-sn-glycerol-3-phosphate acyltransferase epsilon
4. Cytidine triphosphate + PA(i-14:0/i-12:0) => Pyrophosphate + CDP-DG(i-14:0/i-12:0); catalysed by Phosphatidate cytidylyltransferase 2
5. CDP-DG(i-14:0/i-12:0) + Glycerol 3-phosphate => PGP(i-14:0/i-12:0) + Cytidine monophosphate; catalysed by CDP-diacylglycerol--glycerol-3-phosphate 3-phosphatidyltransferase, mitochondrial

## Proteins
Glycerol-3-phosphate dehydrogenase [NAD(+)], cytoplasmic (GPD1, Q5EA88); Glycerol-3-phosphate dehydrogenase [NAD(+)], cytoplasmic (GPD1, Q2HJE6); Phosphatidate cytidylyltransferase 2 (CDS2, A0JNC1); CDP-diacylglycerol--glycerol-3-phosphate 3-phosphatidyltransferase, mitochondrial (PGS1, Q2KJ28); Glycerol-3-phosphate acyltransferase; 1-Acyl-sn-glycerol-3-phosphate acyltransferase epsilon; Phosphatidylglycerophosphatase and protein-tyrosine phosphatase 1; Cardiolipin synthase

## Genes in the diagram
GPAM, AGPAT4, PTPMT1, CRLS1

## Metabolites
CDP-DG(a-15:0/i-19:0); CDP-DG(i-14:0/i-12:0); Coenzyme A; Cytidine monophosphate; Cytidine triphosphate; Dihydroxyacetone phosphate; Glycerol 3-phosphate; Hydrogen Ion; Isododecanoyl-CoA; Isotetradecanoyl-CoA; LysoPA(i-14:0/0:0); NAD; NADH; PA(i-14:0/i-12:0); PG(16:0/16:0); PGP(i-14:0/i-12:0); Phosphate; Pyrophosphate; Water

## Description
Cardiolipin (CL) is an important component of the inner mitochondrial membrane where it constitutes about 20% of the total lipid composition. It is essential for the optimal function of numerous enzymes that are involved in mitochondrial energy metabolism (Wikipedia). Cardiolipin biosynthesis occurs mainly in the mitochondria, but there also exists an alternative synthesis route for CDP-diacylglycerol that takes place in the endoplasmic reticulum. This second route may supplement this pathway. All membrane-localized enzymes are coloured dark green in the image. First, dihydroxyacetone phosphate (or glycerone phosphate) from glycolysis is used by the cytosolic enzyme glycerol-3-phosphate dehydrogenase [NAD(+)] to synthesize sn-glycerol 3-phosphate. Second, the mitochondrial outer membrane enzyme glycerol-3-phosphate acyltransferase esterifies an acyl-group to the sn-1 position of sn-glycerol 3-phosphate to form 1-acyl-sn-glycerol 3-phosphate (lysophosphatidic acid or LPA). Third, the enzyme 1-acyl-sn-glycerol-3-phosphate acyltransferase converts LPA into phosphatidic acid (PA or 1,2-diacyl-sn-glycerol 3-phosphate) by esterifying an acyl-group to the sn-2 position of the glycerol backbone. PA is then transferred to the inner mitochondrial membrane to continue cardiolipin synthesis. Fourth, magnesium-dependent phosphatidate cytidylyltransferase catalyzes the conversion of PA into CDP-diacylglycerol. Fifth, CDP-diacylglycerol--glycerol-3-phosphate 3-phosphatidyltransferase synthesizes phosphatidylglycerophosphate (PGP). Sixth, phosphatidylglycerophosphatase and protein-tyrosine phosphatase dephosphorylates PGP to form phosphatidylglycerol (PG). Last, cardiolipin synthase catalyzes the synthesis of cardiolipin by transferring a phosphatidyl group from a second CDP-diacylglycerol to PG. It requires a divalent metal cation cofactor.

## References
PMID 16305752, PMID 16276094, PMID 19393038